One subsystem of AGORA2 Vibrio sinaloensis AD032, a genome-scale metabolic model of Vibrio sinaloensis AD032, version 2.01: 21 reactions and 18 genes.

1. Methyltransferase, EC 2.1.1.-
   5 Methyltetrahydropteroyltri L glutamate + S-Adenosyl-L-homocysteine + proton ⇌ S-Adenosyl-L-methionine + Tetrahydropteroyltri L glutamate  (cytosol)
   Genes: RJ46_RS02440 or RJ46_RS19925
   MetaNetX MNXR29256

2. S-adenosylhomocysteine nucleosidase reversible, EC 3.2.2.9
   S-Adenosyl-L-homocysteine + Water ⇌ Adenine + S-Ribosyl-L-homocysteine  (cytosol)
   Genes: RJ46_RS15720 and RJ46_RS15720
   MetaNetX MNXR579

3. S-ribosylhomocysteine cleavage enzyme, EC 4.4.1.21
   S-Ribosyl-L-homocysteine → 4,5-dihydroxy-2,3-pentanedione + L-homocysteine  (cytosol)
   Genes: RJ46_RS16380
   MetaNetX MNXR4623

4. O-Acetyl-L-homoserine acetate-lyase, EC 2.5.1.49
   O-Acetyl-L-homoserine + Reduced thioredoxin + thiosulfate(2-) ⇌ Acetate + proton + L-homocysteine + Sulfite + Oxidized thioredoxin  (cytosol)
   Genes: RJ46_RS08235
   MetaNetX MNXR93985

5. cysteine synthase (Thiosulfate), EC 2.5.1.47
   O-Acetyl-L-serine + Reduced thioredoxin + thiosulfate(2-) ⇌ Acetate + L-cysteine + proton + Sulfite + Oxidized thioredoxin  (cytosol)
   Genes: RJ46_RS08690
   MetaNetX MNXR82091

6. Cysteine Desulfhydrase, EC 4.4.1.1
   L-cysteine + Water → Hydrogen sulfide + Ammonium + Pyruvate  (cytosol)
   Genes: RJ46_RS00205
   MetaNetX MNXR82085

7. O-acetylhomoserine (thiol)-lyase, EC 2.5.1.49
   O-Acetyl-L-homoserine + Hydrogen sulfide → Acetate + proton + L-homocysteine  (cytosol)
   Genes: RJ46_RS08235
   MetaNetX MNXR30666

8. 5-MethyltetrahydrofolateL-homocysteine S-methyltransferase, EC 2.1.1.13
   5-Methyltetrahydrofolate + L-homocysteine ⇌ proton + L-methionine + 5,6,7,8-Tetrahydrofolate  (cytosol)
   Genes: RJ46_RS15060
   MetaNetX MNXR3495

9. Methionine Adenosyltransferase, EC 2.5.1.6
   ATP + Water + L-methionine → S-Adenosyl-L-methionine + hydrogenphosphate + Diphosphate  (cytosol)
   Genes: RJ46_RS14780
   Rhea 21083; KEGG R00177; MetaNetX MNXR101407

10. L-methionine-S-oxide reductase, reversible, EC 1.8.4.13, 1.8.4.14
   L-Methionine Sulfoxide + Reduced thioredoxin ⇌ Water + L-methionine + Oxidized thioredoxin  (cytosol)
   Genes: RJ46_RS15460 or RJ46_RS03500 or RJ46_RS02205
   MetaNetX MNXR83306

11. 5 methyltetrahydropteroyltriglutamate homocysteine S methyltransferase, EC 2.1.1.14
   5 Methyltetrahydropteroyltri L glutamate + L-homocysteine → L-methionine + Tetrahydropteroyltri L glutamate  (cytosol)
   Genes: RJ46_RS19925 or RJ46_RS02440
   MetaNetX MNXR7613

12. cysteine synthase, EC 2.5.1.47
   O-Acetyl-L-serine + Hydrogen sulfide → Acetate + L-cysteine + proton  (cytosol)
   Genes: RJ46_RS08690
   MetaNetX MNXR30965

13. O-Acetyl-L-homoserine succinate-lyase (adding cysteine), EC 2.5.1.48
   O-Acetyl-L-homoserine + L-cysteine → Acetate + L-cystathionine + proton  (cytosol)
   Genes: RJ46_RS16785
   MetaNetX MNXR79604

14. cystathionine b-lyase, EC 4.4.1.8
   L-cystathionine + Water → L-homocysteine + Ammonium + Pyruvate  (cytosol)
   Genes: RJ46_RS00205
   MetaNetX MNXR93712

15. O-succinylhomoserine lyase reversible, EC 4.2.99.9
   L-cysteine + O-Succinyl-L-homoserine ⇌ L-cystathionine + proton + Succinate  (cytosol)
   Genes: RJ46_RS16785
   MetaNetX MNXR15065

16. O-succinylhomoserine lyase (H2S), irreversible, EC 4.2.99.9
   Hydrogen sulfide + O-Succinyl-L-homoserine → proton + L-homocysteine + Succinate  (cytosol)
   Genes: RJ46_RS08235
   MetaNetX MNXR32404

17. homoserine O-succinyltransferase, EC 2.3.1.46
   L-homoserine + Succinyl-CoA → Coenzyme A + O-Succinyl-L-homoserine  (cytosol)
   Genes: RJ46_RS09785
   MetaNetX MNXR3051

18. O-succinylhomoserine lyase (elimination)
   Water + O-Succinyl-L-homoserine → 2-Oxobutanoate + proton + Ammonium + Succinate  (cytosol)
   Genes: RJ46_RS16785

19. RE3009C
   Phosphoadenosine phosphosulfate + Reduced thioredoxin → 2 proton + adenosine 3,5-bismonophosphate(4-) + Sulfite + Oxidized thioredoxin  (cytosol)
   Genes: unknown gene and RJ46_RS16325
   MetaNetX MNXR83571

20. Serine acetyltransferase (EC 2.3.1.30)
   Acetyl-CoA + L-serine → O-Acetyl-L-serine + Coenzyme A  (cytosol)
   Genes: RJ46_RS16875
   MetaNetX MNXR4808

21. L-Serine Ammonia-Lyase Ec:4.3.1.17
   L-serine → Ammonium + Pyruvate  (cytosol)
   Genes: (RJ46_RS19600 or RJ46_RS04180) and (RJ46_RS04180 or RJ46_RS19600)
   MetaNetX MNXR84190

Subsystem: Methionine and cysteine metabolism